Xylene degradation in Vulcanisaeta moutnovskia (strain 768-28)
Subsystem of Path2Models BMID000000142001, a genome-scale metabolic model of Vulcanisaeta moutnovskia (strain 768-28). It holds 1 reaction and 3 genes.
The model assigns no subsystems; reactions are grouped by the KEGG pathway of their KEGG reaction, so a group may be only a fragment of its pathway. Arrows are two-way because the pipeline did not curate directions.

- H(+) + NADH(2-) + acetyl-CoA(4-) <=> CoA + acetaldehyde + NAD(+) in the intracellular. acetaldehyde:NAD+ oxidoreductase (CoA-acetylating) (EC 1.2.1.10), encoded by MetaCyc_GHEG_1194_MONOMER or MetaCyc_GHEG_1267_MONOMER or MetaCyc_GHEG_2351_MONOMER. KEGG R00228.

Genes: MetaCyc_GHEG_1194_MONOMER, MetaCyc_GHEG_1267_MONOMER, MetaCyc_GHEG_2351_MONOMER